A KEGG organism pathway
Organism: Alnus glutinosa (common alder) (Eukaryotes > Plants > Eudicots > Birch family) (part 11 of 12)
Projected from a reference pathway through KEGG orthologs, so not all of it need apply to this organism.

## Further reactions
- 1-Organyl-2-lyso-sn-glycero-3-phosphocholine <=> 1-Radyl-2-acyl-sn-glycero-3-phosphocholine. 1-Radyl-2-acyl-sn-glycero-3-phosphocholine + H2O <=> 1-Organyl-2-lyso-sn-glycero-3-phosphocholine + Carboxylate (R07387, EC 3.1.1.4). Catalysed by secretory phospholipase A2: 133861939; TAG lipase / steryl ester hydrolase / phospholipase A2 / LPA acyltransferase: 133859158, 133872752.
- 1,2-Diacyl-sn-glycerol <=> Phosphatidate. ATP + 1,2-Diacyl-sn-glycerol <=> ADP + Phosphatidate (R02240, EC 2.7.1.107). Catalysed by diacylglycerol kinase (ATP): 133857102, 133860777, 133870516, 133874530, 133874979.
- 1,2-Diacyl-3-beta-D-galactosyl-sn-glycerol <=> 1,2-Diacyl-sn-glycerol. UDP-alpha-D-galactose + 1,2-Diacyl-sn-glycerol <=> UDP + 1,2-Diacyl-3-beta-D-galactosyl-sn-glycerol (R02691, EC 2.4.1.46). Catalysed by 1,2-diacylglycerol 3-beta-galactosyltransferase: 133857694, 133871117.
- 1,2-Diacyl-sn-glycerol <=> Triacylglycerol. Phospholipid + 1,2-Diacyl-sn-glycerol <=> Lysophospholipid + Triacylglycerol (R05333, EC 2.3.1.158). Catalysed by phospholipid:diacylglycerol acyltransferase: 133857149, 133862994, 133878550.
- 1,2-Diacyl-3-beta-D-galactosyl-sn-glycerol <=> Digalactosyl-diacylglycerol. 1,2-Diacyl-3-beta-D-galactosyl-sn-glycerol + UDP-alpha-D-galactose <=> Digalactosyl-diacylglycerol + UDP (R04469, EC 2.4.1.241). Catalysed by digalactosyldiacylglycerol synthase: 133863455, 133872708.
- 1,2-Diacyl-3-beta-D-galactosyl-sn-glycerol <=> 1,2-Diacyl-3-O-[beta-D-galactosyl-(1->6)-beta-D-galactosyl]-sn-glycerol. 2 1,2-Diacyl-3-beta-D-galactosyl-sn-glycerol <=> 1,2-Diacyl-3-O-[beta-D-galactosyl-(1->6)-beta-D-galactosyl]-sn-glycerol + 1,2-Diacyl-sn-glycerol (R04472, EC 2.4.1.184). Catalysed by galactolipid galactosyltransferase: 133882915.
- (6E)-8-Hydroxygeraniol <=> (6E)-8-Oxogeranial. (6E)-8-Hydroxygeraniol + 2 NADP+ <=> (6E)-8-Oxogeranial + 2 NADPH + 2 H+ (R08499, EC 1.1.1.324). Catalysed by 8-hydroxygeraniol dehydrogenase: 133851088, 133851089, 133851386, 133851435, 133851799, 133851821, 133852453, 133852454, 133852695, 133852701, 133873062, 133875313, 133875491.
- delta-Carotene <=> epsilon-Carotene (R07840, EC 5.5.1.18). Catalysed by lycopene epsilon-cyclase: 133857523.
- 3-(Methylthio)propanoate <=> 1,2-Dihydroxy-5-(methylthio)pent-1-en-3-one. 1,2-Dihydroxy-5-(methylthio)pent-1-en-3-one + Oxygen <=> 3-(Methylthio)propanoate + Formate + CO (R07363, EC 1.13.11.53). Catalysed by 1,2-dihydroxy-3-keto-5-methylthiopentene dioxygenase: 133875139.
- Phytic acid <=> 1-Diphosinositol pentakisphosphate. ATP + Phytic acid <=> ADP + 1-Diphosinositol pentakisphosphate (R05799, EC 2.7.4.24). Catalysed by inositol-hexakisphosphate/diphosphoinositol-pentakisphosphate 1-kinase: 133859748.
- 5-PP-InsP5 <=> 1D-myo-Inositol 1,5-bis(diphosphate) 2,3,4,6-tetrakisphosphate. ATP + 5-PP-InsP5 <=> ADP + 1D-myo-Inositol 1,5-bis(diphosphate) 2,3,4,6-tetrakisphosphate (R08964, EC 2.7.4.24). Catalysed by inositol-hexakisphosphate/diphosphoinositol-pentakisphosphate 1-kinase: 133859748.
- Lactosylceramide <=> Globotriaosylceramide. H2O + Globotriaosylceramide <=> D-Galactose + Lactosylceramide (R05961, EC 3.2.1.22). Catalysed by alpha-galactosidase: 133863547, 133865935, 133867070.
- Globotriaosylceramide <=> Globoside. H2O + Globoside <=> N-Acetyl-D-galactosamine + Globotriaosylceramide (R05963, EC 3.2.1.52). Catalysed by hexosaminidase: 133857478, 133862346, 133879541.
- Globoside <=> IV4-alpha-Gal-Gb4Cer. UDP-D-galactose + Globoside <=> UDP + IV4-alpha-Gal-Gb4Cer (R11376, EC 2.4.1.228). Catalysed by lactosylceramide 4-alpha-galactosyltransferase: 133852864, 133868561, 133873766, 133874320.
- NORint <=> NOR2 antigen. UDP-D-galactose + NORint <=> UDP + NOR2 antigen (R11377, EC 2.4.1.228). Catalysed by lactosylceramide 4-alpha-galactosyltransferase: 133852864, 133868561, 133873766, 133874320.
- GM2 <=> GM1. GM1 + H2O <=> GM2 + D-Galactose (R06010, EC 3.2.1.23). Catalysed by beta-galactosidase: 133863963.
- GM3 <=> GM2. GM2 + H2O <=> GM3 + N-Acetyl-D-galactosamine (R06004, EC 3.2.1.52). Catalysed by hexosaminidase: 133857478, 133862346, 133879541.
- Pectate <=> D-Galacturonate. Pectate + H2O <=> D-Galacturonate + Pectate (R01982, EC 3.2.1.15, 3.2.1.67). Catalysed by polygalacturonase: 133852546, 133858628, 133858630, 133858631, 133859860, 133874140, 133879187, 133879197, 133880107; galacturan 1,4-alpha-galacturonidase: 133859990, 133861276, 133861888, 133861922, 133861937, 133861949, 133866227, 133876169, 133876197, 133876337, 133882794.
- Pectate <=> 4-(4-Deoxy-alpha-D-gluc-4-enuronosyl)-D-galacturonate. Pectate <=> 4-(4-Deoxy-alpha-D-gluc-4-enuronosyl)-D-galacturonate + Pectate (R02361, EC 4.2.2.2). Catalysed by pectate lyase: 133854667, 133856524, 133858750, 133860935, 133861623, 133862290, 133864281, 133865580, 133867773, 133868216, 133872698, 133873907, 133874397, 133875676, 133876385.
- Phosphatidylethanolamine <=> Phosphatidate. Phosphatidylethanolamine + H2O <=> Ethanolamine + Phosphatidate (R02051, EC 3.1.4.4). Catalysed by phospholipase D1/2: 133851091, 133852229, 133854157, 133854706, 133857770, 133862382, 133862734, 133864763, 133870185, 133871417, 133880909; phospholipase D3/4: 133870046.
- Phosphatidylethanolamine <=> Phosphatidylserine. Phosphatidylethanolamine + L-Serine <=> Phosphatidylserine + Ethanolamine (R07376, EC 2.7.8.29). Catalysed by phosphatidylserine synthase 2: 133852410.
- CDP-diacylglycerol <=> Phosphatidylglycerophosphate. CDP-diacylglycerol + sn-Glycerol 3-phosphate <=> CMP + Phosphatidylglycerophosphate (R01801, EC 2.7.8.5). Catalysed by CDP-diacylglycerol---glycerol-3-phosphate 3-phosphatidyltransferase: 133864873.
- Phosphatidylglycerophosphate <=> Phosphatidylglycerol. Phosphatidylglycerophosphate + H2O <=> Phosphatidylglycerol + Orthophosphate (R02029, EC 3.1.3.27). Catalysed by phosphatidylglycerophosphatase: 133860903.
- CDP-diacylglycerol + Phosphatidylglycerol <=> Cardiolipin. Phosphatidylglycerol + CDP-diacylglycerol <=> Cardiolipin + CMP (R02030, EC 2.7.8.41). Catalysed by cardiolipin synthase (CMP-forming): 133868148.
- D-Glucose 6-phosphate <=> D-Glucose. ATP + D-Glucose <=> ADP + D-Glucose 6-phosphate (R00299, EC 2.7.1.1). Catalysed by hexokinase: 133857213, 133864105, 133871740, 133877789.
- D-Glucose 6-phosphate <=> D-Fructose 6-phosphate (R00771, EC 5.3.1.9). Catalysed by glucose-6-phosphate isomerase: 133865833, 133870788.
- D-Glucose 6-phosphate <=> 1D-myo-Inositol 3-phosphate (R07324, EC 5.5.1.4). Catalysed by myo-inositol-1-phosphate synthase: 133856975.
- Lactosylceramide <=> Glucosylceramide. Lactosylceramide + H2O <=> Glucosylceramide + D-Galactose (R03355, EC 3.2.1.23). Catalysed by beta-galactosidase: 133879562; beta-galactosidase: 133863963.
- Lactosylceramide sulfate <=> Gangliotriaosylceramide-II3 sulfate. Gangliotriaosylceramide-II3 sulfate + H2O <=> Lactosylceramide sulfate + N-Acetyl-D-galactosamine (R12963, EC 3.2.1.52). Catalysed by hexosaminidase: 133857478, 133862346, 133879541.
- Glutathione <=> Cys-Gly. Glutathione + H2O <=> Cys-Gly + L-Glutamate (R00494, EC 3.4.19.13). Catalysed by gamma-glutamyltranspeptidase / glutathione hydrolase / leukotriene-C4 hydrolase: 133857588, 133857710.
- Cys-Gly <=> Glycine + L-Cysteine. Cys-Gly + H2O <=> L-Cysteine + Glycine (R00899, EC 3.4.11.1, 3.4.11.2). Catalysed by leucyl aminopeptidase: 133865549; aminopeptidase N: 133854058.
- Glutathione <=> (5-L-Glutamyl)-L-amino acid. Glutathione + L-Amino acid <=> Cys-Gly + (5-L-Glutamyl)-L-amino acid (R01262, EC 2.3.2.2). Catalysed by gamma-glutamyltranspeptidase / glutathione hydrolase / leukotriene-C4 hydrolase: 133857588, 133857710.
- (5-L-Glutamyl)-L-amino acid <=> 5-Oxoproline. (5-L-Glutamyl)-L-amino acid <=> 5-Oxoproline + L-Amino acid (R03749, EC 4.3.2.9). Catalysed by gamma-glutamylcyclotransferase, plant: 133854529, 133871278.
- Glutathione <=> R-S-Glutathione. RX + Glutathione <=> Halide + R-S-Glutathione (R03522, EC 2.5.1.18). Catalysed by glutathione S-transferase: 133851093, 133851094, 133851147, 133851625, 133851834, 133851974, 133852058, 133852110, 133852413, 133854780, 133857152, 133857620, 133858562, 133859501, 133861409, 133861806, 133862775, 133862776, 133863471, 133863571, 133863712, 133864566, 133864648, 133866444, 133867167, 133867168, 133867632, 133867642, 133867674, 133867676, 133867682, 133867689, 133867950, 133868238, 133868378, 133868382, 133868468, 133868623, 133868696, 133868739, 133869440, 133869598, 133869701, 133869702, 133869870, 133869954, 133870899, 133871647, 133872793, 133872794, 133872875, 133872884, 133872954, 133873039, 133873381, 133873820, 133873828, 133873829, 133873872, 133873932, 133873974, 133874254, 133874288, 133876416, 133877385, 133880366; glutathione dehydrogenase/transferase: 133859386, 133864710.
- R-S-Glutathione <=> R-S-Cysteinylglycine. R-S-Glutathione + H2O <=> R-S-Cysteinylglycine + L-Glutamate (R03916, EC 2.3.2.2). Catalysed by gamma-glutamyltranspeptidase / glutathione hydrolase / leukotriene-C4 hydrolase: 133857588, 133857710.
- R-S-Cysteinylglycine <=> S-Substituted L-cysteine. R-S-Cysteinylglycine + H2O <=> S-Substituted L-cysteine + Glycine (R04951, EC 3.4.11.1, 3.4.11.2). Catalysed by leucyl aminopeptidase: 133865549; aminopeptidase N: 133854058.
- Glutathione disulfide <=> Glutathione. 2 Glutathione + NADP+ <=> Glutathione disulfide + NADPH + H+ (R00115, EC 1.8.1.7). Catalysed by glutathione reductase (NADPH): 133858148, 133872491.
- Glutathione disulfide <=> Glutathione. Hydrogen peroxide + 2 Glutathione <=> Glutathione disulfide + 2 H2O (R00274, EC 1.11.1.9). Catalysed by glutathione peroxidase: 133851822, 133853652, 133854627, 133854732, 133871295.
- Glutathione disulfide <=> Glutathione. 2 Glutathione + ROOH <=> Glutathione disulfide + H2O + ROH (R12578, EC 1.11.1.27). Catalysed by peroxiredoxin 6: 133875493.
- Paragloboside <=> IV4Gala-nLc4-Cer. UDP-D-galactose + Paragloboside <=> UDP + IV4Gala-nLc4-Cer (R11375, EC 2.4.1.228). Catalysed by lactosylceramide 4-alpha-galactosyltransferase: 133852864, 133868561, 133873766, 133874320.
- Dolichyl diphosphate <=> Dolichyl phosphate. Dolichyl diphosphate + H2O <=> Dolichyl phosphate + Orthophosphate (R01004, EC 3.6.1.43). Catalysed by dolichyldiphosphatase: 133872895, 133873563.
- Peptide <=> L-Proline. Peptide + H2O <=> L-Proline + Peptide (R00135, EC 3.4.11.5). Catalysed by proline iminopeptidase: 133882205.
- Pyridoxal <=> Pyridoxal phosphate. Pyridoxal phosphate + H2O <=> Pyridoxal + Orthophosphate (R00173, EC 3.1.3.74). Catalysed by pyridoxal phosphate phosphatase PHOSPHO2: 133857256, 133864057, 133864439.
- P1,P3-Bis(5'-adenosyl) triphosphate <=> ADP. P1,P3-Bis(5'-adenosyl) triphosphate + H2O <=> ADP + AMP (R00187, EC 3.6.1.29). Catalysed by bis(5'-adenosyl)-triphosphatase: 133877394.
- L-Asparagine <=> L-Aspartate. L-Asparagine + H2O <=> L-Aspartate + Ammonia (R00485, EC 3.5.1.1). Catalysed by L-asparaginase / beta-aspartyl-peptidase: 133866187, 133866533, 133866966.
- Formamide <=> Ammonia. Formamide + H2O <=> Formate + Ammonia (R00524, EC 3.5.1.49). Catalysed by formamidase: 133862688.
- L-Asparagine <=> L-Aspartate. ATP + L-Aspartate + L-Glutamine + H2O <=> AMP + Diphosphate + L-Asparagine + L-Glutamate (R00578, EC 6.3.5.4). Catalysed by asparagine synthase (glutamine-hydrolysing): 133857226, 133878091.
- ITP <=> IDP. ITP + H2O <=> IDP + Orthophosphate (R00719, EC 3.6.1.5). Catalysed by apyrase: 133868568, 133877528; apyrase: 133872867.
- IDP <=> IMP. IDP + H2O <=> IMP + Orthophosphate (R00961, EC 3.6.1.5). Catalysed by apyrase: 133868568, 133877528; apyrase: 133872867.
- ITP <=> IMP. ITP + H2O <=> IMP + Diphosphate (R00720, EC 3.6.1.66). Catalysed by XTP/dITP diphosphohydrolase: 133872712.
- ITP <=> IDP. ATP + IDP <=> ADP + ITP (R00722, EC 2.7.4.6). Catalysed by nucleoside-diphosphate kinase: 133876439, 133879713.
- Ethanol <=> Acetaldehyde. Ethanol + NADP+ <=> Acetaldehyde + NADPH + H+ (R00746, EC 1.1.1.2). Catalysed by alcohol dehydrogenase (NADP+): 133872831, 133872832, 133872833, 133872890, 133873438, 133874026, 133874196, 133878282.
- Ethanol <=> Acetaldehyde. Ethanol + NAD+ <=> Acetaldehyde + NADH + H+ (R00754, EC 1.1.1.1). Catalysed by S-(hydroxymethyl)glutathione dehydrogenase / alcohol dehydrogenase: 133855432, 133857266, 133859476, 133870826, 133871690, 133871890, 133883098; alcohol dehydrogenase class-P: 133854991, 133866593, 133866594, 133866595, 133866597, 133866869, 133867258, 133867418.
- 2-(alpha-Hydroxyethyl)thiamine diphosphate <=> Acetaldehyde. Acetaldehyde + Thiamin diphosphate <=> 2-(alpha-Hydroxyethyl)thiamine diphosphate (R00755, EC 4.1.1.1). Catalysed by pyruvate decarboxylase: 133868042, 133872956, 133878397.
- Sucrose 6'-phosphate <=> UDP-glucose. UDP-glucose + D-Fructose 6-phosphate <=> UDP + Sucrose 6'-phosphate (R00766, EC 2.4.1.14). Catalysed by sucrose-phosphate synthase: 133856639, 133862062, 133870759, 133872011.
- D-Sorbitol <=> D-Fructose. D-Sorbitol + NAD+ <=> D-Fructose + NADH + H+ (R00875, EC 1.1.1.14). Catalysed by L-iditol 2-dehydrogenase: 133861808, 133861810.
- Dolichyl phosphate D-mannose <=> GDP-mannose + Dolichyl phosphate. GDP-mannose + Dolichyl phosphate <=> GDP + Dolichyl phosphate D-mannose (R01009, EC 2.4.1.83). Catalysed by dolichol-phosphate mannosyltransferase: 133870979; dolichol phosphate-mannose biosynthesis regulatory protein: 133853792; dolichol-phosphate mannosyltransferase subunit 3: 133852023, 133864666.
- D-Ribose <=> D-Ribose 5-phosphate. ATP + D-Ribose <=> ADP + D-Ribose 5-phosphate (R01051, EC 2.7.1.15). Catalysed by ribokinase: 133875167.
- ADP-ribose <=> D-Ribose 5-phosphate. ADP-ribose + H2O <=> AMP + D-Ribose 5-phosphate (R01054, EC 3.6.1.13, 3.6.1.53). Catalysed by manganese-dependent ADP-ribose/CDP-alcohol diphosphatase: 133874532; ADP-ribose/FAD diphosphatase: 133874213.
- L-Asparagine <=> 3-Cyano-L-alanine. L-Asparagine <=> 3-Cyano-L-alanine + H2O (R01267, EC 3.5.5.4, 4.2.1.65). Catalysed by beta-cyano-L-alanine hydratase/nitrilase: 133872323, 133877442.
- Nicotinamide-beta-riboside <=> Nicotinamide. Nicotinamide-beta-riboside + H2O <=> Nicotinamide + D-Ribose (R01273, EC 3.2.2.3). Catalysed by uridine nucleosidase: 133872714, 133875945.
- 2-Oxosuccinamate <=> Oxaloacetate. 2-Oxosuccinamate + H2O <=> Oxaloacetate + Ammonia (R00348, EC 3.5.1.3). Catalysed by omega-amidase: 133865978.
- Acyl-[acyl-carrier protein] <=> trans-2,3-Dehydroacyl-[acyl-carrier protein]. Acyl-[acyl-carrier protein] + NADP+ <=> trans-2,3-Dehydroacyl-[acyl-carrier protein] + NADPH + H+ (R01404, EC 1.3.1.10, 1.3.1.-). Catalysed by enoyl-[acyl-carrier protein] reductase I: 133872938, 133878471; mitochondrial enoyl-[acyl-carrier protein] reductase / trans-2-enoyl-CoA reductase: 133877939.
- 1,4-beta-D-Xylan <=> D-Xylose. D-Xylose + 1,4-beta-D-Xylan <=> 1,4-beta-D-Xylan + H2O (R01433, EC 3.2.1.37). Catalysed by xylan 1,4-beta-xylosidase: 133881723.
- D-Xylose <=> D-Xylulose (R01432, EC 5.3.1.5). Catalysed by xylose isomerase: 133871018.
- alpha-D-Xylose 1-phosphate <=> UDP-D-xylose. UTP + alpha-D-Xylose 1-phosphate <=> Diphosphate + UDP-D-xylose (R01471, EC 2.7.7.64). Catalysed by UDP-sugar pyrophosphorylase: 133866773.
- Deoxycytidine <=> dCMP. dCMP + H2O <=> Deoxycytidine + Orthophosphate (R01664, EC 3.1.3.5, 3.1.3.89). Catalysed by 5'/3'-nucleotidase: 133857017, 133863987, 133882461; 5'-deoxynucleotidase: 133861971, 133870372.
- Butanoic acid <=> Butanoyl-CoA. ATP + Butanoic acid + CoA <=> AMP + Diphosphate + Butanoyl-CoA (R01176, EC 6.2.1.2). Catalysed by acetate/butyrate---CoA ligase: 133881215.
- Pyridoxal <=> Pyridoxine. Pyridoxine + NADP+ <=> Pyridoxal + NADPH + H+ (R01708, EC 1.1.1.65). Catalysed by pyridoxine 4-dehydrogenase: 133861924.
- Pyridoxal <=> Pyridoxamine. Pyridoxamine + H2O + Oxygen <=> Pyridoxal + Ammonia + Hydrogen peroxide (R01710, EC 1.4.3.5). Catalysed by pyridoxamine 5'-phosphate oxidase: 133864739.
- Pyridoxal <=> Pyridoxine. Pyridoxine + Oxygen <=> Pyridoxal + Hydrogen peroxide (R01711, EC 1.4.3.5). Catalysed by pyridoxamine 5'-phosphate oxidase: 133864739.
- (R)-S-Lactoylglutathione <=> (R)-Lactate. (R)-S-Lactoylglutathione + H2O <=> Glutathione + (R)-Lactate (R01736, EC 3.1.2.6). Catalysed by hydroxyacylglutathione hydrolase: 133864527, 133879032.
- ADP-ribose <=> alpha-D-Ribose 1-phosphate. ADP-ribose + H2O <=> alpha-D-Ribose 1-phosphate + AMP (R01885, EC 3.6.1.21). Catalysed by ADP-sugar diphosphatase: 133854762, 133854763.
- D-Glucosamine <=> D-Glucosamine 6-phosphate. ATP + D-Glucosamine <=> ADP + D-Glucosamine 6-phosphate (R01961, EC 2.7.1.1). Catalysed by hexokinase: 133857213, 133864105, 133871740, 133877789.
- Imidazole-4-acetaldehyde <=> Imidazole-4-acetate. Imidazole-4-acetaldehyde + NAD+ + H2O <=> Imidazole-4-acetate + NADH + H+ (R04065, EC 1.2.1.3). Catalysed by aldehyde dehydrogenase (NAD+): 133851237, 133857059, 133859818, 133865583, 133866810, 133874958, 133878262, 133879857; aldehyde dehydrogenase family 7 member A1: 133857180.
- 5alpha-Pregnane-3,20-dione <=> Progesterone. 5alpha-Pregnane-3,20-dione + NADP+ <=> Progesterone + NADPH + H+ (R02208, EC 1.3.1.22). Catalysed by 3-oxo-5-alpha-steroid 4-dehydrogenase 3 / polyprenol reductase: 133882663.
- Arachidonate <=> Phosphatidylcholine. Phosphatidylcholine + H2O <=> 1-Acyl-sn-glycero-3-phosphocholine + Arachidonate (R01317, EC 3.1.1.4). Catalysed by secretory phospholipase A2: 133861939; TAG lipase / steryl ester hydrolase / phospholipase A2 / LPA acyltransferase: 133859158, 133872752.
- Nicotinamide-beta-riboside <=> Nicotinamide D-ribonucleotide. Nicotinamide D-ribonucleotide + H2O <=> Nicotinamide-beta-riboside + Orthophosphate (R02323, EC 3.1.3.5, 3.1.3.-). Catalysed by 5'/3'-nucleotidase: 133857017, 133863987, 133882461; pyrimidine and pyridine-specific 5'-nucleotidase: 133851098.
- Nicotinamide D-ribonucleotide <=> NAD+. NAD+ + H2O <=> AMP + Nicotinamide D-ribonucleotide (R00103, EC 3.6.1.22, 3.6.1.9). Catalysed by ectonucleotide pyrophosphatase/phosphodiesterase family member 1/3: 133857130; NAD+ diphosphatase: 133857404.
- Nicotinamide D-ribonucleotide <=> NAD+. ATP + Nicotinamide D-ribonucleotide <=> Diphosphate + NAD+ (R00137, EC 2.7.7.1, 2.7.7.18). Catalysed by nicotinamide mononucleotide adenylyltransferase: 133875250.
- Deoxycytidine <=> Deoxyuridine. Deoxycytidine + H2O <=> Deoxyuridine + Ammonia (R02485, EC 3.5.4.5). Catalysed by cytidine deaminase: 133857979.
- Deoxyuridine <=> dUMP. ATP + Deoxyuridine <=> ADP + dUMP (R02099, EC 2.7.1.21). Catalysed by thymidine kinase: 133861279.
- Deoxyuridine <=> dUMP. dUMP + H2O <=> Deoxyuridine + Orthophosphate (R02102, EC 3.1.3.5, 3.1.3.89). Catalysed by 5'/3'-nucleotidase: 133857017, 133863987, 133882461; 5'-deoxynucleotidase: 133861971, 133870372.
- Cinnamaldehyde <=> Cinnamoyl-CoA. Cinnamaldehyde + CoA + NADP+ <=> Cinnamoyl-CoA + NADPH + H+ (R02506, EC 1.2.1.44). Catalysed by cinnamoyl-CoA reductase: 133863769, 133877425, 133878698, 133878699, 133879564, 133879625.
- Cinnamoyl-CoA <=> trans-Cinnamate. ATP + trans-Cinnamate + CoA <=> AMP + Diphosphate + Cinnamoyl-CoA (R02255, EC 6.2.1.12). Catalysed by 4-coumarate--CoA ligase: 133854894, 133854952, 133859986, 133862920, 133863174, 133871268, 133878033.
- (R)-S-Lactoylglutathione <=> Methylglyoxal. (R)-S-Lactoylglutathione <=> Glutathione + Methylglyoxal (R02530, EC 4.4.1.5). Catalysed by lactoylglutathione lyase: 133857831, 133869565, 133877053.
- Prostaglandin F2alpha <=> Prostaglandin E2. Prostaglandin F2alpha + NADP+ <=> Prostaglandin E2 + NADPH + H+ (R02581, EC 1.1.1.184, 1.1.1.189). Catalysed by carbonyl reductase 1: 133874648, 133882847.
- Prostaglandin E2 <=> Prostaglandin H2. Prostaglandin H2 <=> Prostaglandin E2 (R02265, EC 5.3.99.3). Catalysed by microsomal prostaglandin-E synthase 2: 133866453, 133870467.
- N-Trimethyl-2-aminoethylphosphonate <=> CMP-N-trimethyl-2-aminoethylphosphonate. CTP + N-Trimethyl-2-aminoethylphosphonate <=> Diphosphate + CMP-N-trimethyl-2-aminoethylphosphonate (R02590, EC 2.7.7.15). Catalysed by choline-phosphate cytidylyltransferase: 133861684, 133869449.
- beta-D-Fructose 2,6-bisphosphate <=> beta-D-Fructose 6-phosphate. beta-D-Fructose 2,6-bisphosphate + H2O <=> beta-D-Fructose 6-phosphate + Orthophosphate (R02731, EC 3.1.3.46). Catalysed by 6-phosphofructo-2-kinase / fructose-2,6-biphosphatase 3: 133877209.
- beta-D-Fructose 6-phosphate <=> alpha-D-Glucose 6-phosphate. alpha-D-Glucose 6-phosphate <=> beta-D-Fructose 6-phosphate (R02740, EC 5.3.1.9). Catalysed by glucose-6-phosphate isomerase: 133865833, 133870788.
- 2-Deoxy-D-ribose 5-phosphate <=> Deoxyribose. 2-Deoxy-D-ribose 5-phosphate + ADP <=> Deoxyribose + ATP (R02750, EC 2.7.1.15). Catalysed by ribokinase: 133875167.
- 3-Oxoacyl-[acyl-carrier protein] <=> (3R)-3-Hydroxyacyl-[acyl-carrier protein]. (3R)-3-Hydroxyacyl-[acyl-carrier protein] + NADP+ <=> 3-Oxoacyl-[acyl-carrier protein] + NADPH + H+ (R02767, EC 1.1.1.100). Catalysed by 3-oxoacyl-[acyl-carrier protein] reductase: 133865225, 133872445, 133872446, 133874934.
- (3R)-3-Hydroxyacyl-[acyl-carrier protein] <=> trans-2,3-Dehydroacyl-[acyl-carrier protein]. (3R)-3-Hydroxyacyl-[acyl-carrier protein] <=> trans-2,3-Dehydroacyl-[acyl-carrier protein] + H2O (R10208, EC 4.2.1.59). Catalysed by 3-hydroxyacyl-[acyl-carrier-protein] dehydratase: 133857320, 133880927.
- UDPMurNAc(oyl-L-Ala-D-gamma-Glu-L-Lys-D-Ala-D-Ala) <=> MurAc(oyl-L-Ala-D-gamma-Glu-L-Lys-D-Ala-D-Ala)-diphospho-undecaprenol. UDPMurNAc(oyl-L-Ala-D-gamma-Glu-L-Lys-D-Ala-D-Ala) + di-trans,poly-cis-Undecaprenyl phosphate <=> UMP + MurAc(oyl-L-Ala-D-gamma-Glu-L-Lys-D-Ala-D-Ala)-diphospho-undecaprenol (R05629, EC 2.7.8.13). Catalysed by phospho-N-acetylmuramoyl-pentapeptide-transferase: 133868318.
- MurAc(oyl-L-Ala-D-gamma-Glu-L-Lys-D-Ala-D-Ala)-diphospho-undecaprenol <=> Undecaprenyl-diphospho-N-acetylmuramoyl-(N-acetylglucosamine)-L-alanyl-gamma-D-glutamyl-L-lysyl-D-alanyl-D-alanine. MurAc(oyl-L-Ala-D-gamma-Glu-L-Lys-D-Ala-D-Ala)-diphospho-undecaprenol + UDP-N-acetyl-alpha-D-glucosamine <=> Undecaprenyl-diphospho-N-acetylmuramoyl-(N-acetylglucosamine)-L-alanyl-gamma-D-glutamyl-L-lysyl-D-alanyl-D-alanine + UDP (R05662, EC 2.4.1.227). Catalysed by UDP-N-acetylglucosamine--N-acetylmuramyl-(pentapeptide) pyrophosphoryl-undecaprenol N-acetylglucosamine transferase: 133865418.
- XTP <=> Xanthosine 5'-phosphate. XTP + H2O <=> Xanthosine 5'-phosphate + Diphosphate (R02720, EC 3.6.1.66). Catalysed by XTP/dITP diphosphohydrolase: 133872712.
- Tropine <=> Tropinone. Tropine + NADP+ <=> Tropinone + NADPH + H+ (R02832, EC 1.1.1.206). Catalysed by tropinone reductase I: 133862319, 133862842, 133862844, 133874274, 133875301, 133875375, 133876900, 133877161, 133877162, 133877421, 133877422, 133877767, 133877769, 133877770, 133877778, 133877901, 133877902, 133877903, 133877904, 133877973, 133877974, 133878079, 133878522, 133878523.
- Pantetheine <=> Pantetheine 4'-phosphate. ATP + Pantetheine <=> ADP + Pantetheine 4'-phosphate (R02971, EC 2.7.1.33). Catalysed by type II pantothenate kinase: 133866465.
- Leukotriene B4 <=> Leukotriene A4. Leukotriene A4 + H2O <=> Leukotriene B4 (R03057, EC 3.3.2.6). Catalysed by leukotriene-A4 hydrolase: 133862850.
- 3-Mercaptolactate <=> Mercaptopyruvate. 3-Mercaptolactate + NAD+ <=> Mercaptopyruvate + NADH + H+ (R03104, EC 1.1.1.27). Catalysed by L-lactate dehydrogenase: 133853705, 133854681.
- Kaempferol <=> Dihydrokaempferol. Dihydrokaempferol + 2-Oxoglutarate + Oxygen <=> Kaempferol + Succinate + CO2 + H2O (R03126, EC 1.14.20.6). Catalysed by flavonol synthase: 133851676, 133852540, 133858023.
- 4-Trimethylammoniobutanal <=> 4-Trimethylammoniobutanoate. 4-Trimethylammoniobutanal + NAD+ + H2O <=> 4-Trimethylammoniobutanoate + NADH + H+ (R03283, EC 1.2.1.3). Catalysed by aldehyde dehydrogenase (NAD+): 133851237, 133857059, 133859818, 133865583, 133866810, 133874958, 133878262, 133879857; aldehyde dehydrogenase family 7 member A1: 133857180.
- 1D-myo-Inositol 3,4,5,6-tetrakisphosphate <=> 1D-myo-Inositol 1,3,4,5,6-pentakisphosphate. ATP + 1D-myo-Inositol 3,4,5,6-tetrakisphosphate <=> ADP + 1D-myo-Inositol 1,3,4,5,6-pentakisphosphate (R03479, EC 2.7.1.134). Catalysed by inositol-1,3,4-trisphosphate 5/6-kinase / inositol-tetrakisphosphate 1-kinase: 133854196, 133855232, 133865765, 133881998.
- 2-Hydroxyglutarate <=> 2-Oxoglutarate. 2-Hydroxyglutarate + FAD <=> 2-Oxoglutarate + FADH2 (R03534, EC 1.1.99.2). Catalysed by 2-hydroxyglutarate dehydrogenase: 133872518.
- 3'-AMP <=> Adenosine. 3'-AMP + H2O <=> Adenosine + Orthophosphate (R01562, EC 3.1.3.6). Catalysed by 5'/3'-nucleotidase: 133857017, 133863987, 133882461.
- 3'-UMP <=> Uridine. 3'-UMP + H2O <=> Uridine + Orthophosphate (R01877, EC 3.1.3.6). Catalysed by 5'/3'-nucleotidase: 133857017, 133863987, 133882461.
- Cyanate <=> Carbamate. Cyanate + H+ + HCO3- <=> CO2 + Carbamate (R03546, EC 4.2.1.104). Catalysed by cyanate lyase: 133873502.
- Carbamate <=> Carbamoyl phosphate. ATP + Carbamate <=> ADP + Carbamoyl phosphate (R01395, EC 6.3.5.5). Catalysed by carbamoyl-phosphate synthase large subunit: 133877415; carbamoyl-phosphate synthase small subunit: 133857081.
- L-Selenocysteine <=> L-Alanine + Hydrogen selenide. L-Selenocysteine + Reduced acceptor <=> Hydrogen selenide + L-Alanine + Acceptor (R03599, EC 4.4.1.16). Catalysed by cysteine desulfurase / selenocysteine lyase: 133877608.
- (9Z,11E)-(13S)-13-Hydroperoxyoctadeca-9,11-dienoic acid <=> Linoleate. Linoleate + Oxygen <=> (9Z,11E)-(13S)-13-Hydroperoxyoctadeca-9,11-dienoic acid (R03626, EC 1.13.11.12). Catalysed by lipoxygenase: 133862524, 133864971, 133876665, 133877115, 133877380, 133877381, 133877655, 133878294, 133879951.
- Linoleate <=> Phosphatidylcholine. Phosphatidylcholine + H2O <=> 1-Acyl-sn-glycero-3-phosphocholine + Linoleate (R07064, EC 3.1.1.4). Catalysed by secretory phospholipase A2: 133861939; TAG lipase / steryl ester hydrolase / phospholipase A2 / LPA acyltransferase: 133859158, 133872752.
- Glutaminyl-tRNA <=> L-Glutamine. ATP + L-Glutamine + tRNA(Gln) <=> AMP + Diphosphate + Glutaminyl-tRNA (R03652, EC 6.1.1.18). Catalysed by glutaminyl-tRNA synthetase: 133853034.
- Aminoacetone <=> Methylglyoxal. Aminoacetone + H2O + Oxygen <=> Methylglyoxal + Ammonia + Hydrogen peroxide (R02529, EC 1.4.3.21). Catalysed by primary-amine oxidase: 133855052, 133860379, 133866108, 133874768, 133882417, 133882434, 133882452.
- Phylloquinone <=> Phylloquinol. Phylloquinone + NADH + H+ <=> Phylloquinol + NAD+ (R03816, EC 1.6.5.2). Catalysed by NAD(P)H dehydrogenase (quinone): 133863707, 133868765, 133875210, 133878579, 133882837.
- Tryparedoxin <=> Tryparedoxin disulfide. 2'-Deoxyribonucleoside diphosphate + Tryparedoxin disulfide + H2O <=> Ribonucleoside diphosphate + Tryparedoxin (R08363, EC 1.17.4.1). Catalysed by ribonucleoside-diphosphate reductase subunit M1: 133857768, 133867349; ribonucleoside-diphosphate reductase subunit M2: 133860026, 133879746, 133881941.
- Protein lysine <=> Protein N6-methyl-L-lysine. Protein lysine + S-Adenosyl-L-methionine <=> Protein N6-methyl-L-lysine + S-Adenosyl-L-homocysteine (R03875, EC 2.1.1.354, 2.1.1.355, 2.1.1.356, 2.1.1.357, 2.1.1.368, 2.1.1.369, 2.1.1.60). Catalysed by [histone H3]-lysine9 N-trimethyltransferase EHMT: 133851911, 133860093, 133873178; [histone H3]-lysine4/36 N-trimethyltransferase SMYD: 133854267; [histone H3]-lysine27 N-trimethyltransferase EZH2: 133851505; [histone H3]-lysine36 N-dimethyltransferase SETMAR: 133873465; calmodulin-lysine N-methyltransferase: 133883015; [histone H3]-lysine4 N-trimethyltransferase ATXR3: 133860723; [histone H3]-lysine9 N-dimethyltransferase: 133872989, 133879462; [histone H3]-lysine27 N-methyltransferase: 133856669, 133861986.
- Protein N6-methyl-L-lysine <=> Protein N6,N6-dimethyl-L-lysine. S-Adenosyl-L-methionine + Protein N6-methyl-L-lysine <=> S-Adenosyl-L-homocysteine + Protein N6,N6-dimethyl-L-lysine (R04866, EC 2.1.1.354, 2.1.1.355, 2.1.1.356, 2.1.1.357, 2.1.1.368, 2.1.1.60). Catalysed by [histone H3]-lysine9 N-trimethyltransferase EHMT: 133851911, 133860093, 133873178; [histone H3]-lysine4/36 N-trimethyltransferase SMYD: 133854267; [histone H3]-lysine27 N-trimethyltransferase EZH2: 133851505; [histone H3]-lysine36 N-dimethyltransferase SETMAR: 133873465; calmodulin-lysine N-methyltransferase: 133883015; [histone H3]-lysine4 N-trimethyltransferase ATXR3: 133860723; [histone H3]-lysine9 N-dimethyltransferase: 133872989, 133879462.
- Protein N6,N6-dimethyl-L-lysine <=> Protein N6,N6,N6-trimethyl-L-lysine. S-Adenosyl-L-methionine + Protein N6,N6-dimethyl-L-lysine <=> S-Adenosyl-L-homocysteine + Protein N6,N6,N6-trimethyl-L-lysine (R04867, EC 2.1.1.354, 2.1.1.355, 2.1.1.356, 2.1.1.60). Catalysed by [histone H3]-lysine9 N-trimethyltransferase EHMT: 133851911, 133860093, 133873178; [histone H3]-lysine4/36 N-trimethyltransferase SMYD: 133854267; [histone H3]-lysine27 N-trimethyltransferase EZH2: 133851505; calmodulin-lysine N-methyltransferase: 133883015; [histone H3]-lysine4 N-trimethyltransferase ATXR3: 133860723.
- Glutaminyl-tRNA <=> L-Glutamyl-tRNA(Gln). Glutaminyl-tRNA + L-Glutamate + Orthophosphate + ADP <=> L-Glutamyl-tRNA(Gln) + L-Glutamine + ATP + H2O (R03905, EC 6.3.5.7). Catalysed by aspartyl-tRNA(Asn)/glutamyl-tRNA(Gln) amidotransferase subunit A: 133861299; aspartyl-tRNA(Asn)/glutamyl-tRNA(Gln) amidotransferase subunit B: 133873203; aspartyl-tRNA(Asn)/glutamyl-tRNA(Gln) amidotransferase subunit C: 133882637.
- 1,4-beta-D-Xylan <=> UDP-D-xylose. UDP-D-xylose + 1,4-beta-D-Xylan <=> UDP + 1,4-beta-D-Xylan (R03928, EC 2.4.2.24). Catalysed by 1,4-beta-D-xylan synthase: 133851350.
- 3'-CMP <=> Cytidine. 3'-CMP + H2O <=> Cytidine + Orthophosphate (R02370, EC 3.1.3.6). Catalysed by 5'/3'-nucleotidase: 133857017, 133863987, 133882461.
- 3-Hydroxyisovaleryl-CoA <=> 3-Methylcrotonyl-CoA. 3-Hydroxyisovaleryl-CoA <=> 3-Methylcrotonyl-CoA + H2O (R04137, EC 4.2.1.17). Catalysed by enoyl-CoA hydratase: 133868816.
- Globoside <=> alpha-D-Galactosyl-(1->4)-beta-D-galactosyl-(1->4)-beta-D-glucosyl-(1<->1)-ceramide. alpha-D-Galactosyl-(1->4)-beta-D-galactosyl-(1->4)-beta-D-glucosyl-(1<->1)-ceramide + N-Acetyl-D-galactosamine <=> Globoside + H2O (R04184, EC 3.2.1.52). Catalysed by hexosaminidase: 133857478, 133862346, 133879541.
- alpha-D-Galactosyl-(1->4)-beta-D-galactosyl-(1->4)-beta-D-glucosyl-(1<->1)-ceramide <=> Lactosylceramide. alpha-D-Galactosyl-(1->4)-beta-D-galactosyl-(1->4)-beta-D-glucosyl-(1<->1)-ceramide + H2O <=> D-Galactose + Lactosylceramide (R03618, EC 3.2.1.22). Catalysed by alpha-galactosidase: 133863547, 133865935, 133867070.
- (2S,3S)-3-Hydroxy-2-methylbutanoyl-CoA <=> 2-Methylbut-2-enoyl-CoA. (2S,3S)-3-Hydroxy-2-methylbutanoyl-CoA <=> 2-Methylbut-2-enoyl-CoA + H2O (R04204, EC 4.2.1.17). Catalysed by enoyl-CoA hydratase: 133868816.
- 2-Methylbut-2-enoyl-CoA <=> (S)-2-Methylbutanoyl-CoA. (S)-2-Methylbutanoyl-CoA + Acceptor <=> 2-Methylbut-2-enoyl-CoA + Reduced acceptor (R03172, EC 1.3.8.7). Catalysed by acyl-CoA dehydrogenase: 133880829.
- 2-Aminoethylphosphonate <=> CMP-2-aminoethylphosphonate. CTP + 2-Aminoethylphosphonate <=> Diphosphate + CMP-2-aminoethylphosphonate (R04247, EC 2.7.7.14). Catalysed by ethanolamine-phosphate cytidylyltransferase: 133866665, 133873884.
- CMP-2-aminoethylphosphonate <=> Diacylglyceryl-2-aminoethylphosphonate. CMP-2-aminoethylphosphonate + 1,2-Diacyl-sn-glycerol <=> CMP + Diacylglyceryl-2-aminoethylphosphonate (R04920, EC 2.7.8.1). Catalysed by ethanolaminephosphotransferase: 133870310.

Name of this pathway: Metabolic pathways - Alnus glutinosa (common alder)
KEGG pathway aglu01100
